AGORA2 Ruminococcaceae nov ERR1022336: genome-scale metabolic model of Ruminococcaceae nov ERR1022336 (version 2.01)
AGORA2 reconstructs the metabolism of human-associated microbes: drafts from KBase/ModelSEED refined with the DEMETER pipeline (Heinken et al. 2023, PMID 36658342).

The model has 930 reactions, 914 metabolites and 606 genes. Metabolites by compartment: cytosol 804, extracellular space 110.

Subsystems (reactions, genes):
- Transport, extracellular: 120, 94
- Glycerophospholipid metabolism: 120, 14
- Exchange/demand reaction: 119, 105
- Fatty acid synthesis: 88, 9
- Nucleotide interconversion: 38, 29
- Cell wall biosynthesis: 37, 17
- Glycolysis/gluconeogenesis: 25, 32
- Valine, leucine, and isoleucine metabolism: 22, 17
- Arginine and proline metabolism: 18, 24
- Pyruvate metabolism: 18, 25
- Peptide metabolism: 18, 2
- Pentose phosphate pathway: 15, 24
- Glycine, serine, alanine, and threonine metabolism: 14, 31
- Ubiquinone and other terpenoid-quinone biosynthesis: 13, 0
- Pyrimidine synthesis: 12, 20
- Histidine metabolism: 12, 13
- Purine synthesis: 11, 11
- Methionine and cysteine metabolism: 11, 12
- Terpenoid backbone biosynthesis: 11, 7
- Phenylalanine metabolism: 11, 14
- Pyrimidine catabolism: 11, 7
- Aminosugar metabolism: 10, 11
- NAD metabolism: 10, 7
- Purine catabolism: 9, 8
- Vitamin B6 metabolism: 8, 7
- Fatty acid oxidation: 8, 4
- Butanoate metabolism: 8, 10
- CoA synthesis: 8, 5
- Folate metabolism: 8, 7
- Glutamate metabolism: 8, 12
- Reactions with no subsystem: 8, 6
- Vitamin B12 metabolism: 7, 1
- Alanine and aspartate metabolism: 7, 15
- Citric acid cycle: 7, 11
- Thiamine metabolism: 7, 9
- Lysine metabolism: 6, 6
- Starch and sucrose metabolism: 6, 4
- Urea cycle: 5, 5
- Fructose and mannose metabolism: 5, 4
- Glutathione metabolism: 4, 3
- Pentose and glucuronate interconversions: 4, 5
- Cholesterol metabolism: 4, 3
- Vitamin B2 metabolism: 4, 4
- Galactose metabolism: 4, 4
- Propanoate metabolism: 3, 3
- Beta-alanine metabolism: 3, 1
- Glyoxylate and dicarboxylate metabolism: 3, 4
- Nucleotide salvage pathway: 3, 2
- Aminobenzoate degradation: 2, 2
- Biotin metabolism: 2, 4
- Unassigned: 2, 4
- Tryptophan metabolism: 1, 1
- Benzoate degradation: 1, 2
- Heme synthesis: 1, 1
- Nucleotide sugar metabolism: 1, 1
- Lipopolysaccharide biosynthesis: 1, 1
- tRNA Charging: 1, 1
- Miscellaneous: 1, 0
- Squalene and cholesterol synthesis: 1, 0
- Others: 1, 1
- Lipoate metabolism: 1, 1
- ROS detoxification: 1, 1
- Sulfur metabolism: 1, 2
- Tyrosine metabolism: 1, 8